Novobiocin biosynthesis in Alistipes shahii WAL 8301
Subsystem of Path2Models BMID000000142079, a genome-scale metabolic model of Alistipes shahii WAL 8301. It holds 2 reactions and 2 genes.
The model assigns no subsystems; reactions are grouped by the KEGG pathway of their KEGG reaction, so a group may be only a fragment of its pathway. Arrows are two-way because the pipeline did not curate directions.

- prephenate + NAD(+) <-> NADH(2-) + CO(2) + 3-(4-hydroxyphenyl)pyruvate in the intracellular. Prephenate:NAD+ oxidoreductase(decarboxylating) (EC 1.3.1.12, 1.3.1.43, 1.3.1.52), encoded by AL1_13070.
- 2-oxoglutarate + L-tyrosine zwitterion <-> 3-(4-hydroxyphenyl)pyruvate + L-glutamate in the intracellular. L-tyrosine:2-oxoglutarate aminotransferase (EC 2.6.1.1, 2.6.1.5, 2.6.1.57, 2.6.1.9), encoded by AL1_26810.